Nostoc-punctiforme (paromita98/RECONSTRUCTION-OF-GENOME-SCALE-METABOLIC-MODEL): 4-hydroxyacetophenone degradation
Organism: Nostoc punctiforme
4 reactions and 5 genes.

- H2O + NAD + 4-Hydroxymuconic semialdehyde → 2 H+ + NADH + Maleylacetate in the cytosol. 4-Hydroxymuconic-semialdehyde:NAD+ oxidoreductase (EC 1.2.1.61), encoded by NC_010628_1_1438454_1439893 or NC_010628_1_5750450_5749086 or NC_010628_1_6551374_6552804.
- H+ + NADH + Maleylacetate → NAD + 3-Oxoadipate in the cytosol. 3-oxoadipate:NAD+ oxidoreductase (EC 1.3.1.32), encoded by NC_010628_1_1438454_1439893 or NC_010628_1_5750483_5749086 or NC_010628_1_6551377_6552798.
- H+ + NADPH + Maleylacetate → NADP + 3-Oxoadipate in the cytosol. 3-oxoadipate:NADP+ oxidoreductase (EC 1.3.1.32), encoded by NC_010628_1_1438454_1439893 or NC_010628_1_5750483_5749086 or NC_010628_1_6551377_6552798.
- H+ + NADH + 5-Methylmaleylacetate → NAD + 2-Methyl-3-oxoadipate in the cytosol. maleylacetate reductase (EC 1.3.1.32), encoded by NC_010628_1_1438454_1439893 or NC_010628_1_5750483_5749086 or NC_010628_1_6551377_6552798.